Glyoxylate and dicarboxylate metabolism in Escherichia coli HM26
Subsystem of AGORA2 Escherichia coli HM26, a genome-scale metabolic model of Escherichia coli HM26, version 2.01. It holds 21 reactions and 47 genes.

reaction | equation | compartment | EC | gene rule | PMID
2-Hydroxy-3-oxoadipate glyoxylate-lyase (carboxylating) | 2-Hydroxy-3-oxoadipate + CO2 <-> 2-Oxoglutarate + glyoxylate + H+ | cytosol | - | WP_001551389.1 or HM26_RS04720 | -
glyoxalate carboligase | 2 glyoxylate + H+ -> 2-Hydroxy-3-oxopropanoate + CO2 | cytosol | 4.1.1.47 | WP_001305518.1 or HM26_RS17955 | -
hydroxypyruvate isomerase | 3-hydroxypyruvate <-> 2-Hydroxy-3-oxopropanoate | cytosol | 5.3.1.22 | HM26_RS17950 or WP_000943556.1 or HM26_RS15120 | -
tartronate semialdehyde reductase irreversible | 2-Hydroxy-3-oxopropanoate + H+ + NADH -> D-glycerate + NAD+ | cytosol | - | (HM26_RS08665 or HM26_RS17945 or WP_000765839.1 or WP_001306012.1) or (HM26_RS17945 or WP_000765839.1 or WP_001306012.1 or HM26_RS08665) | -
Glycerate Kinase | ATP + D-glycerate -> D-Glycerate 2-phosphate + ADP + H+ | cytosol | 2.7.1.165, 2.7.1.31 | WP_001302086.1 or HM26_RS02700 or HM26_RS06930 | -
tartronate semialdehyde reductase, NADP | 2-Hydroxy-3-oxopropanoate + H+ + NADPH <-> D-glycerate + NADP+ | cytosol | 1.1.1.60 | (HM26_RS08665 or WP_001306012.1 or WP_000765839.1 or HM26_RS17945) or (HM26_RS08665 or WP_001306012.1 or WP_000765839.1 or HM26_RS17945) | -
Glyoxylate Oxidase | glyoxylate + H2O + NAD+ -> 2 H+ + NADH + oxalate(2-) | cytosol | - | WP_001521595.1 or WP_001595706.1 or WP_000153502.1 | -
Glyoxylate synthase, reversible | CoA + H+ + L-malate <-> Acetyl-CoA + glyoxylate + H2O | cytosol | 2.3.3.9 | 1308540.3.1555_45.peg or 1308540.3.2615_44.peg | -
Formate Dehydrogenase | Formate + NAD+ -> CO2 + NADH | cytosol | 1.2.1.2 | (HM26_RS20600 or HM26_RS25125) or (HM26_RS25140 or HM26_RS20610 or HM26_RS20615 or HM26_RS25135) or (HM26_RS25130 or HM26_RS20605) or HM26_RS02090 or (HM26_RS11040 or HM26_RS11045) or HM26_RS11030 or HM26_RS11035 or HM26_RS11050 | -
Glycolaldehyde Dehydrogenase | glycolaldehyde + H2O + NAD+ -> glycolate + 2 H+ + NADH | cytosol | 1.2.1.21 | HM26_RS22995 | -
Glycolate oxidase | glycolate + O2 -> glyoxylate + Hydrogen peroxide | cytosol | 1.1.3.15 | HM26_RS07900 and unknown gene | -
Glycolate oxidase | glycolate + Ubiquinone-8 -> glyoxylate + Ubiquinol-8 | cytosol | 1.1.3.15 | HM26_RS07895 and HM26_RS07890 and HM26_RS07900 | -
Glycolate oxidase | glycolate + Menaquinone 8 -> glyoxylate + Menaquinol 8 | cytosol | 1.1.3.15 | HM26_RS07895 and HM26_RS07890 and HM26_RS07900 | -
Glycolate oxidase | 2-Demethylmenaquinone 8 + glycolate -> 2-Demethylmenaquinol 8 + glyoxylate | cytosol | 1.1.3.15 | HM26_RS07890 and HM26_RS07900 and HM26_RS07895 | -
Glycoaldehyde:CO2 ligase | CO2 + glycolaldehyde -> H+ + 3-hydroxypyruvate | cytosol | 4.1.1.40 | HM26_RS02130 or WP_000843779.1 | -
lacaldehyde reductase (S-propane-1,2-diol forming) | H+ + (S)-lactaldehyde + NADH <-> (S)-propane-1,2-diol + NAD+ | cytosol | 1.1.1.77 | (WP_000013588.1 or HM26_RS20345) or (WP_000013588.1 or HM26_RS20345) | -
Phosphoglycolate Phosphatase | 2-phosphonatoglycolate(3-) + H2O -> glycolate + phosphate | cytosol | 3.1.3.18 | WP_001551752.1 or HM26_RS09930 | -
(R,R)-tartrate carboxy-lyase (D-glycerate-forming), irreversible | H+ + L-tartrate -> CO2 + D-glycerate | cytosol | - | HM26_RS04470 and HM26_RS04470 | -
L(+)-tartrate dehydratase | L-tartrate -> H2O + Oxaloacetate | cytosol | 4.2.1.32 | HM26_RS08375 or HM26_RS08370 | -
tartrate dehydrogenase | NAD+ + L-tartrate <-> H+ + NADH + Oxaloglycolate | cytosol | 1.1.1.93 | (HM26_RS04470 and HM26_RS04470) or (HM26_RS04470 or WP_000978495.1) | -
meso-Tartaric acid:NAD+ oxidoreductase | NAD+ + meso-Tartrate <-> H+ + NADH + Oxaloglycolate | cytosol | 1.1.1.93 | (HM26_RS04470 and HM26_RS04470) or (WP_000978495.1 or HM26_RS04470) | -

Genes: WP_001551389.1, HM26_RS04720, HM26_RS20600, HM26_RS25125, HM26_RS25140, HM26_RS20610, HM26_RS20615, HM26_RS25135, HM26_RS25130, HM26_RS20605, HM26_RS02090, HM26_RS11040, HM26_RS11045, HM26_RS11030, HM26_RS11035, HM26_RS11050, HM26_RS22995, HM26_RS02130, WP_000843779.1, WP_001305518.1, HM26_RS17955, WP_001521595.1, WP_001595706.1, WP_000153502.1, 1308540.3.1555_45.peg, 1308540.3.2615_44.peg, WP_001302086.1, HM26_RS02700, HM26_RS06930, HM26_RS07900, HM26_RS07895, HM26_RS07890, HM26_RS17950, WP_000943556.1, HM26_RS15120, WP_000013588.1, HM26_RS20345, WP_001551752.1, HM26_RS09930, HM26_RS04470, HM26_RS08375, HM26_RS08370, WP_000978495.1, HM26_RS08665, HM26_RS17945, WP_000765839.1, WP_001306012.1